One subsystem of GCA_013009555.1 (dienerlab/2026_strain_course), a genome-scale metabolic model of an organism or community that the file does not name: 3 reactions and 1 gene.

1. Acetate:CoA ligase (AMP-forming), EC 6.2.1.1
   ATP + CoA + Acetate -> H+ + AMP + PPi + Acetyl-CoA  (cytosol)
   Genes: CP046176_1_3808
   KEGG R00235; MetaNetX MNXR95413

2. ATP:acetate adenylyltransferase, EC 6.2.1.1
   ATP + Acetate -> PPi + Acetyl adenylate  (cytosol)
   Genes: CP046176_1_3808
   KEGG R00316; MetaNetX MNXR105307

3. acetyl adenylate:CoA acetyltransferase, EC 6.2.1.1
   CoA + Acetyl adenylate -> H+ + AMP + Acetyl-CoA  (cytosol)
   Genes: CP046176_1_3808
   KEGG R00236; MetaNetX MNXR105304

Subsystem: acetate conversion to acetyl-CoA